Streptomycin biosynthesis in Thiobacillus denitrificans ATCC 25259
Subsystem of KBase model GCF_000012745.1, a genome-scale metabolic model of Thiobacillus denitrificans ATCC 25259. It holds 6 reactions and 9 genes.
The model file names no subsystems; reactions are grouped by the subsystem or pathway that their identifiers have in BiGG, VMH, KEGG or MetaCyc, so a group may be only a fragment of its pathway.

1. dTTP:alpha-D-glucose-1-phosphate thymidylyltransferase, EC 2.7.7.24
   Glucose-1-phosphate + TTP <=> PPi + dTDPglucose  (cytosol)
   Genes: TBD_RS08945

2. dTDPglucose 4,6-hydro-lyase, EC 4.2.1.46
   dTDPglucose => H2O + dTDP-4-oxo-6-deoxy-D-glucose  (cytosol)
   Genes: TBD_RS08950 and TBD_RS13525 and TBD_RS10360

3. dTDP-4-dehydro-6-deoxy-D-glucose 3,5-epimerase, EC 5.1.3.13
   dTDP-4-oxo-6-deoxy-D-glucose <=> dTDP-4-oxo-L-rhamnose  (cytosol)
   Genes: TBD_RS08940

4. dTDP-6-deoxy-L-mannose:NADP+ 4-oxidoreductase, EC 1.1.1.133
   NADP + dTDP-rhamnose <=> NADPH + H+ + dTDP-4-oxo-L-rhamnose  (cytosol)
   Genes: TBD_RS08935

5. 1D-myo-Inositol 3-phosphate phosphohydrolase, EC 3.1.3.25
   H2O + Inositol 3-phosphate => Phosphate + L-Inositol  (cytosol)
   Genes: TBD_RS00800 and TBD_RS05840

6. ATP:D-glucose 6-phosphotransferase, EC 2.7.1.1, 2.7.1.2
   ATP + D-Glucose <=> ADP + H+ + D-glucose-6-phosphate  (cytosol)
   Genes: TBD_RS10350

Genes: TBD_RS08940, TBD_RS08950, TBD_RS13525, TBD_RS10360, TBD_RS08945, TBD_RS00800, TBD_RS05840, TBD_RS10350, TBD_RS08935